SRR9275282.asm1 (Gibbons-Lab/2021_microbiome_course_data): Transport, extracellular
Organism: an organism or community that the file does not name
42 reactions and 29 genes.
The model file names no subsystems; reactions are grouped by the subsystem or pathway that their identifiers have in BiGG, VMH, KEGG or MetaCyc, so a group may be only a fragment of its pathway.

1. Acetaldehyde reversible transport (ACALDt)
   Acetaldehyde [extracellular space] <=> Acetaldehyde [cytosol]
   Genes: none (spontaneous)

2. N-acetylneuraminate proton symport (ACNAMt2)
   N-Acetylneuraminate [extracellular space] + H+ [extracellular space] => N-Acetylneuraminate [cytosol] + H+ [cytosol]

3. L alanine reversible transport via proton symport (ALAt2r)
   L-Alanine [extracellular space] + H+ [extracellular space] => L-Alanine [cytosol] + H+ [cytosol]
   Genes: k141_100_71

4. Alanine-Sodium symporter (ALAt4)
   L-Alanine [extracellular space] + Sodium [extracellular space] => L-Alanine [cytosol] + Sodium [cytosol]
   Genes: k141_100_71 or k141_148_12 or k141_212_27

5. L arganine reversible transport via proton symport (ARGt2r)
   L-Arginine [extracellular space] + H+ [extracellular space] => L-Arginine [cytosol] + H+ [cytosol]
   Genes: k141_148_12

6. ARGtiDF (ARGt5r)
   L-Arginine [extracellular space] <=> L-Arginine [cytosol]
   Genes: k141_148_12

7. L-asparagine transport in via sodium symport (ASNt4)
   L-Asparagine [extracellular space] + Sodium [extracellular space] => L-Asparagine [cytosol] + Sodium [cytosol]
   Genes: k141_212_27

8. Benzoate transport (diffusion) (BZt)
   Benzoate [extracellular space] <=> Benzoate [cytosol]
   Genes: none (spontaneous)

9. CAATPS
   ATP [cytosol] + 2 Calcium [cytosol] + H2O [cytosol] => ADP [cytosol] + 2 Calcium [extracellular space] + H+ [extracellular space] + Phosphate [cytosol]
   Genes: k141_76_120

10. CO2 transporter via diffusion (CO2t)
   CO2 [extracellular space] <=> CO2 [cytosol]
   Genes: none (spontaneous)

11. Deoxyribose transport via ABC system (DRIBabc)
   ATP [cytosol] + Deoxyribose [extracellular space] + H2O [cytosol] => ADP [cytosol] + Deoxyribose [cytosol] + H+ [cytosol] + Phosphate [cytosol]
   Genes: k141_270_11

12. D lactate transport via proton symport (D_LACt2)
   H+ [extracellular space] + D-Lactate [extracellular space] => H+ [cytosol] + D-Lactate [cytosol]
   Genes: k141_276_18

13. Iron  II  transport (FE2t)
   Fe2+ [extracellular space] => Fe2+ [cytosol]
   Genes: k141_107_201 or k141_232_65 or k141_264_71 or k141_276_28 or k141_49_22

14. D-glucose transport in via proton symport (GLCt2)
   D-Glucose [extracellular space] + H+ [extracellular space] => D-Glucose [cytosol] + H+ [cytosol]
   Genes: k141_183_125 or k141_80_22

15. Glycolate transport via diffusion (GLYCLTt)
   Glycolate [extracellular space] <=> Glycolate [cytosol]

16. Glycolate transport via proton symport, reversible (GLYCLTt2r)
   Glycolate [extracellular space] + H+ [extracellular space] => Glycolate [cytosol] + H+ [cytosol]
   Genes: k141_276_18

17. Glycine reversible transport via proton symport (GLYt2r)
   Glycine [extracellular space] + H+ [extracellular space] => Glycine [cytosol] + H+ [cytosol]
   Genes: k141_100_71

18. Glycine transport via sodium symport (GLYt4)
   Glycine [extracellular space] + Sodium [extracellular space] => Glycine [cytosol] + Sodium [cytosol]
   Genes: k141_212_27

19. Guanine transport (GUAt)
   Guanine [extracellular space] <=> Guanine [cytosol]
   Genes: k141_49_73

20. H2O transport via diffusion (H2Ot)
   H2O [extracellular space] <=> H2O [cytosol]
   Genes: k141_101_59 or k141_183_125 (can also be spontaneous)

21. Potassium reversible transport  via proton symport (Kt2r)
   H+ [extracellular space] + Potassium [extracellular space] => H+ [cytosol] + Potassium [cytosol]
   Genes: k141_153_84 or (k141_153_83 and k141_153_84)

22. Lactose transport via proton symport (LCTSt)
   H+ [extracellular space] + Lactose [extracellular space] => H+ [cytosol] + Lactose [cytosol]

23. LYStiDF (LYSt5r)
   L-Lysine [extracellular space] <=> L-Lysine [cytosol]
   Genes: k141_148_12

24. L lactate reversible transport via proton symport (L_LACt2r)
   H+ [extracellular space] + L-Lactate [extracellular space] => H+ [cytosol] + L-Lactate [cytosol]
   Genes: k141_276_18

25. Nicotinic acid transport (NACt)
   Nicotinate [extracellular space] <=> Nicotinate [cytosol]

26. Sodium transport (uniport) (NAt)
   Sodium [extracellular space] => Sodium [cytosol]
   Genes: k141_101_59 or k141_183_125

27. Sodium proton antiporter  HNA is 11 (NAt3_1)
   H+ [extracellular space] + Sodium [cytosol] => H+ [cytosol] + Sodium [extracellular space]
   Genes: k141_115_24 or k141_161_87 or k141_166_11 or k141_244_59

28. Nicotinamide acid uptake (NCAMUP)
   Nicotinamide [extracellular space] <=> Nicotinamide [cytosol]

29. Ammonia reversible transport (NH4t)
   Ammonium [extracellular space] <=> Ammonium [cytosol]
   Genes: k141_244_166

30. NO transport (diffusion) (NOt)
   Nitric oxide [extracellular space] <=> Nitric oxide [cytosol]

31. Octadecenoate  n C181  transport in via uniport (OCDCEAt)
   Octadecenoate (n-C18:1) [extracellular space] <=> Octadecenoate (n-C18:1) [cytosol]

32. Ornithine transport via diffusion (ORNt)
   Ornithine [extracellular space] <=> Ornithine [cytosol]
   Genes: k141_148_12

33. Heme transport (PHEMEt)
   Protoheme [extracellular space] <=> Protoheme [cytosol]

34. Phosphate reversible transport via symport (PIt2r)
   H+ [extracellular space] + Phosphate [extracellular space] => H+ [cytosol] + Phosphate [cytosol]
   Genes: k141_276_23

35. L proline reversible transport via proton symport (PROt2r)
   H+ [extracellular space] + L-Proline [extracellular space] => H+ [cytosol] + L-Proline [cytosol]
   Genes: k141_190_10

36. Na+/Proline-L symporter (PROt4)
   Sodium [extracellular space] + L-Proline [extracellular space] => Sodium [cytosol] + L-Proline [cytosol]
   Genes: k141_264_29

37. Spermidine transport in via proton antiport (SPMDt3i)
   H+ [extracellular space] + Spermidine [cytosol] => H+ [cytosol] + Spermidine [extracellular space]
   Genes: k141_80_22

38. Succinate transport via proton symport (SUCCt2r)
   H+ [extracellular space] + Succinate [extracellular space] => H+ [cytosol] + Succinate [cytosol]
   Genes: k141_101_61

39. Thymine reversible transport via facilated diffusion (THYMt)
   Thymine [extracellular space] <=> Thymine [cytosol]
   Genes: k141_49_73

40. Uracil transport via facilated diffusion (URAt)
   Uracil [extracellular space] <=> Uracil [cytosol]
   Genes: k141_282_69 or k141_49_73

41. Urea transport via facilitate diffusion (UREAt)
   Urea [extracellular space] <=> Urea [cytosol]
   Genes: k141_101_59 or k141_183_125

42. D xylose reversible transport (XYLt)
   D-Xylose [extracellular space] <=> D-Xylose [cytosol]
   Genes: k141_218_11 or k141_30_47